A KEGG organism pathway
Organism: Escherichia coli JJ1886 (Prokaryotes > Bacteria > Enterobacteria > Escherichia)
The steps and any description are KEGG's general ones. This genome's genes are matched to them by orthology.

## Interactions and regulation (reference wiring, genes placed by orthology)
- Key: -> activation, -| inhibition, => induced expression, =| repressed expression, --- binding, -+- dissociation, ..> indirect effect, -/- lost interaction, ... state change.
- P423_13880 [iscS] -> sseA
- P423_13880 [iscS] -> P423_19305 [tusA]
- P423_19305 [tusA] -> P423_18695 [tusD]
- P423_18695 [tusD] -> P423_18690 [tusC]; P423_05325 [tusE]
- P423_05325 [tusE] -> mnmA (binding/association)
- moaD --- P423_04100 [moeB]
- moaD -> moaE
- P423_09355 [ynjE] is linked to P423_13880 [iscS] (relation type not given)
- P423_13880 [iscS] -> P423_04100 [moeB]
- P423_18685 [tusB] -> P423_18690 [tusC]
- P423_13880 [iscS] -> P423_02150 [thiI]
- P423_02150 [thiI] --- P423_22130 [thiF]
- P423_22125 [thiS] -> P423_22130 [thiF]

## Genes
- P423_13880: cysteine desulfurase [K04487; EC 2.8.1.7]
- sseA (P423_13835): 3-mercaptopyruvate sulfurtransferase [K01011; EC 2.8.1.1, 2.8.1.2]
- P423_19305: sulfurtransferase [K04085; EC 2.8.1.-]
- P423_18685: sulfur transfer complex subunit TusB [K07237]
- P423_18690: sulfur relay protein TusC [K07236]
- P423_18695: sulfur transfer complex subunit TusD [K07235; EC 2.8.1.-]
- P423_05325: sulfur transfer protein TusE [K11179; EC 2.8.1.-]
- mnmA (P423_06080): thiouridylase [K00566; EC 2.8.1.13]
- moaE (P423_03885): molybdopterin guanine dinucleotide biosynthesis protein MoaE [K03635; EC 2.8.1.12]
- moaA (P423_03865): molybdenum cofactor biosynthesis protein A [K03639; EC 4.1.99.22]
- moaD (P423_03880): molybdopterin synthase small subunit [K03636]
- P423_09355: thiosulfate sulfurtransferase [K21028; EC 2.8.1.11]
- P423_04100: molybdopterin-synthase adenylyltransferase [K21029; EC 2.7.7.80]
- moaC (P423_03875): molybdenum cofactor biosynthesis protein MoaC [K03637; EC 4.6.1.17]
- mogA (P423_00040): molybdenum cofactor biosynthesis protein MogA [K03831; EC 2.7.7.75]
- P423_03870: molybdopterin biosynthesis protein B [K03638; EC 2.7.7.75]
- P423_02150: tRNA s(4)U8 sulfurtransferase [K03151; EC 2.8.1.4]
- P423_22125: sulfur carrier protein ThiS [K03154]
- P423_22130: molybdopterin biosynthesis protein MoeB [K03148; EC 2.7.7.73]

Name of this pathway: Sulfur relay system - Escherichia coli JJ1886
KEGG pathway ecoj04122
Class: Genetic Information Processing > Folding, sorting and degradation
